Citrate cycle (TCA cycle) in an organism or community that the file does not name
Subsystem of AAA027L06 (celawson87/reverseEcology), a genome-scale metabolic model of an organism or community that the file does not name. It holds 10 reactions and 7 genes.
The model file names no subsystems; reactions are grouped by the subsystem or pathway that their identifiers have in BiGG, VMH, KEGG or MetaCyc, so a group may be only a fragment of its pathway.

1. Isocitrate:NADP+ oxidoreductase (decarboxylating) (rxn01387_c), EC 1.1.1.42
   NADP + Isocitrate <=> NADPH + H+ + Oxalosuccinate  (cytosol)
   Genes: AAA027L06_CDS_579

2. Oxalosuccinate:NADP+ oxidoreductase (decarboxylating) (rxn00199_c), EC 1.1.1.42, 4.1.1.-
   H+ + Oxalosuccinate => CO2 + 2-Oxoglutarate  (cytosol)
   Genes: AAA027L06_CDS_579

3. 2-Oxoglutarate:Thiamin diphosphate 2-oxidoreductase(decarboxylating (rxn00441_c), EC 1.2.4.2
   2-Oxoglutarate + TPP + H+ => CO2 + 3-Carboxy-1-hydroxypropyl-ThPP  (cytosol)
   Genes: AAA027L06_CDS_1040

4. 3-Carboxy-1-hydroxypropyl-ThPP:lipoamde (rxn02376_c), EC 1.2.4.2
   Lipoamide + 3-Carboxy-1-hydroxypropyl-ThPP <=> TPP + S-Succinyldihydrolipoamide  (cytosol)
   Genes: AAA027L06_CDS_1040

5. succinyl-CoA:enzyme N6-(dihydrolipoyl)lysine S-succinyltransferase (rxn01872_c), EC 2.3.1.61
   Succinyl-CoA + Dihydrolipoamide <=> CoA + S-Succinyldihydrolipoamide  (cytosol)
   Genes: AAA027L06_CDS_1040

6. (S)-malate:NAD+ oxidoreductase (rxn00248_c), EC 1.1.1.299, 1.1.1.37
   NAD + L-Malate <=> NADH + Oxaloacetate + H+  (cytosol)
   Genes: AAA027L06_CDS_578

7. isocitrate hydro-lyase (rxn01388_c), EC 4.2.1.3
   Isocitrate <=> H2O + cis-Aconitate  (cytosol)
   Genes: unknown gene and AAA027L06_CDS_828

8. citrate hydro-lyase (rxn00974_c), EC 4.2.1.3, 4.2.1.4
   Citrate <=> H2O + cis-Aconitate  (cytosol)
   Genes: unknown gene and AAA027L06_CDS_828

9. (S)-Malate hydro-lyase (rxn00799_c), EC 4.2.1.2
   L-Malate <=> H2O + Fumarate  (cytosol)
   Genes: AAA027L06_CDS_1076

10. Succinate:CoA ligase (ADP-forming) (rxn00285_c), EC 6.2.1.5
   ATP + CoA + Succinate <=> ADP + Phosphate + Succinyl-CoA  (cytosol)
   Genes: AAA027L06_CDS_573 and AAA027L06_CDS_574